One subsystem of Pantoea.dispersa_9_model (LanCong07/maize), a genome-scale metabolic model of Pantoea dispersa: 8 reactions and 2 genes.
The model file names no subsystems; reactions are grouped by the subsystem or pathway that their identifiers have in BiGG, VMH, KEGG or MetaCyc, so a group may be only a fragment of its pathway.

1. Adenylosuccinate synthase, EC 6.3.4.4
   L-Aspartate + GTP + IMP → N6-(1,2-Dicarboxyethyl)-AMP + GDP + 2 H+ + Phosphate  (cytosol)

2. Adenylsuccinate lyase, EC 4.3.2.2
   N6-(1,2-Dicarboxyethyl)-AMP ⇌ AMP + Fumarate  (cytosol)

3. Phosphoribosylaminoimidazolecarboxamide formyltransferase, EC 2.1.2.3
   10-Formyltetrahydrofolate + 5-Amino-1-(5-Phospho-D-ribosyl)imidazole-4-carboxamide ⇌ 5-Formamido-1-(5-phospho-D-ribosyl)imidazole-4-carboxamide + 5,6,7,8-Tetrahydrofolate  (cytosol)

4. IMP cyclohydrolase, EC 2.1.2.3, 3.5.4.10
   H2O + IMP ⇌ 5-Formamido-1-(5-phospho-D-ribosyl)imidazole-4-carboxamide  (cytosol)

5. Glutamine phosphoribosyldiphosphate amidotransferase, EC 2.4.2.14
   L-Glutamine + H2O + 5-Phospho-alpha-D-ribose 1-diphosphate → L-Glutamate + Diphosphate + 5-Phospho-beta-D-ribosylamine  (cytosol)
   Genes: bin2_fa_64

6. Phosphoribosylglycinamide synthase, EC 6.3.4.13
   ATP + Glycine + 5-Phospho-beta-D-ribosylamine ⇌ ADP + N1-(5-Phospho-D-ribosyl)glycinamide + H+ + Phosphate  (cytosol)

7. GAR transformylase-T, EC 2.1.2.-
   ATP + Formate + N1-(5-Phospho-D-ribosyl)glycinamide → ADP + N2-Formyl-N1-(5-phospho-D-ribosyl)glycinamide + H+ + Phosphate  (cytosol)

8. Phosphoribosylformylglycinamidine synthase, EC 6.3.5.3
   ATP + N2-Formyl-N1-(5-phospho-D-ribosyl)glycinamide + L-Glutamine + H2O → ADP + 2-(Formamido)-N1-(5-phospho-D-ribosyl)acetamidine + L-Glutamate + 2 H+ + Phosphate  (cytosol)
   Genes: bin2_fa_80

Subsystem: Purine and Pyrimidine Biosynthesis